P_copri_DSM18205 (cumbof/muODE): LWP-GS
Organism: an organism or community that the file does not name
3 reactions and 1 gene.

- ATP + Formate + Tetrahydrofolate → Phosphate + ADP + 10-Formyltetrahydrofolate in the cytosol. Formate:tetrahydrofolate ligase (ADP-forming) (EC 6.3.4.3), no gene assigned. KEGG R00943; MetaNetX MNXR99672.
- H2O + 5-10-Methenyltetrahydrofolate ⇌ H+ + 10-Formyltetrahydrofolate in the cytosol. 5,10-Methenyltetrahydrofolate 5-hydrolase(decyclizing) (EC 3.5.4.9), encoded by NZ_GG662014_1_569. KEGG R01655; MetaNetX MNXR101748.
- NADP + 5-10-Methylenetetrahydrofolate ⇌ NADPH + 5-10-Methenyltetrahydrofolate in the cytosol. 5,10-methylenetetrahydrofolate:NADP+ oxidoreductase (EC 1.5.1.5), encoded by NZ_GG662014_1_569. KEGG R01220; MetaNetX MNXR101749.